Pathway: O-Antigen repeat unit biosynthesis - Mycobacterium tuberculosis Beijing/NITR203
KEGG pathway mtj00542
Organism: Mycobacterium tuberculosis Beijing/NITR203 (Prokaryotes > Bacteria > Actinomycetota > Mycobacterium)
The steps and any description are KEGG's general ones. This genome's genes are matched to them by orthology.
Class: Metabolism > Glycan biosynthesis and metabolism

[Genes]
  J112_07015: UDP-phosphate alpha-N-acetylglucosaminyltransferase [K02851; EC 2.7.8.33, 2.7.8.35]
